One subsystem of 382_genome (pavan-kumar-s/community_modelling), a genome-scale metabolic model of an organism or community that the file does not name: 56 reactions and 16 genes.

reaction | equation | compartment | EC | gene rule | PMID
2,5-dioxopentanoate:NADP+ 5-oxidoreductase | H2O + NADP + 2,5-Dioxopentanoate <-> 2 H+ + 2-Oxoglutarate + NADPH | cytosol | 1.2.1.3, 1.1.1.70 | NODE_1_2304621_2303086 or NODE_1_3634426_3632957 or NODE_1_39942_41363 or NODE_1_1273578_1275023 or NODE_1_16420_17856 or NODE_1_124058_122715 | -
Acetaldehyde:NAD+ oxidoreductase | H2O + NAD + Acetaldehyde -> 2 H+ + NADH + Acetate | cytosol | 1.2.1.3, 1.1.1.70 | NODE_1_2304621_2303086 or NODE_1_3634426_3632957 or NODE_1_39930_41360 or NODE_1_1273566_1275023 or NODE_1_16390_17853 or NODE_1_124118_122715 | -
3-aminopropanal:NAD+ oxidoreductase | 2 H+ + NADH + beta-Alanine <-> H2O + NAD + 3-Aminopropanal | cytosol | 1.2.1.19, 1.5.1.35 | NODE_1_2304621_2303086 or NODE_1_3634426_3632957 or NODE_1_39930_41360 or NODE_1_1273566_1275023 or NODE_1_16390_17853 or NODE_1_124118_122715 | -
Butanoate:CoA ligase (AMP-forming) | ATP + CoA + Butyrate -> PPi + H+ + AMP + Butyryl-CoA | cytosol | 6.2.1.3 | NODE_1_369356_367674 | -
Palmitate:CoA ligase (AMP-forming) | ATP + CoA + Palmitate -> PPi + H+ + AMP + Palmitoyl-CoA | cytosol | 6.2.1.3 | NODE_1_369356_367674 | -
D-Glyceraldehyde:NAD+ oxidoreductase | H2O + NAD + D-Glyceraldehyde -> 2 H+ + NADH + Glycerate | cytosol | 1.2.1.3, 1.1.1.70 | NODE_1_2304621_2303086 or NODE_1_3634426_3632957 or NODE_1_39942_41363 or NODE_1_1273578_1275023 or NODE_1_16420_17856 | -
4-Aminobutyraldehyde:NAD+ oxidoreductase | H2O + NADP + 4-Aminobutanal -> 2 H+ + NADPH + GABA | cytosol | 1.2.1.3, 1.1.1.70 | NODE_1_2304621_2303086 or NODE_1_3634426_3632957 or NODE_1_39942_41363 or NODE_1_1273578_1275023 or NODE_1_16420_17856 | -
4-aminobutanal:NAD+ 1-oxidoreductase | H2O + NAD + 4-Aminobutanal -> 2 H+ + NADH + GABA | cytosol | 1.2.1.19, 1.5.1.35 | NODE_1_2304621_2303086 or NODE_1_3634426_3632957 or NODE_1_39942_41363 or NODE_1_1273578_1275023 or NODE_1_16420_17856 | -
Indole-3-acetaldehyde:NAD+ oxidoreductase | H2O + NAD + Indoleacetaldehyde <-> 2 H+ + NADH + Indoleacetate | cytosol | 1.2.1.3, 1.1.1.70 | NODE_1_2304621_2303086 or NODE_1_3634426_3632957 or NODE_1_39942_41363 or NODE_1_1273578_1275023 or NODE_1_16420_17856 | -
2-Propyn-1-al:NAD+ oxidoreductase | H2O + NAD + 2-Propyn-1-al <-> 2 H+ + NADH + Propynoate | cytosol | 1.2.1.3, 1.1.1.70 | NODE_1_2304621_2303086 or NODE_1_3634426_3632957 or NODE_1_39942_41363 or NODE_1_1273578_1275023 or NODE_1_16420_17856 | -
D-Glucuronolactone:NAD+ oxidoreductase | 2 H2O + NAD + Glucurone -> 3 H+ + NADH + D-Glucarate | cytosol | 1.2.1.3, 1.1.1.70 | NODE_1_2304621_2303086 or NODE_1_3634426_3632957 or NODE_1_39942_41363 or NODE_1_1273578_1275023 or NODE_1_16420_17856 | -
4-Trimethylammoniobutanal:NAD+ 1-oxidoreductase | H2O + NAD + 4-Trimethylammoniobutanal <-> 2 H+ + NADH + gamma-butyrobetaine | cytosol | 1.2.1.3, 1.1.1.70 | NODE_1_2304621_2303086 or NODE_1_39921_41357 or NODE_1_3634426_3632957 or NODE_1_1273578_1275023 or NODE_1_124061_122715 or NODE_1_16420_17856 | -
3,4-Dihydroxyphenylacetaldehyde:NAD+ oxidoreductase | H2O + NAD + Protocatechuatealdehyde <-> 2 H+ + NADH + Homoprotocatechuate | cytosol | 1.2.1.3, 1.1.1.70 | NODE_1_2304621_2303086 or NODE_1_3634432_3632990 or NODE_1_39939_41363 or NODE_1_1273566_1275023 or NODE_1_16390_17853 or NODE_1_124088_122718 | -
(S)-Methylmalonate semialdehyde:NAD+ oxidoreductase | H2O + NAD + 3-Oxo-2-methylpropanoate <-> 2 H+ + NADH + Methylmalonate | cytosol | 1.2.1.3, 1.1.1.70 | NODE_1_2304621_2303086 or NODE_1_3634426_3632957 or NODE_1_39942_41363 or NODE_1_1273578_1275023 or NODE_1_16420_17856 | -
Imidazole acetaldehyde:NAD+ oxidoreductase | H2O + NAD + Imidazole acetaldehyde <-> 2 H+ + NADH + 4-Imidazoleacetate | cytosol | 1.2.1.3, 1.1.1.70 | NODE_1_2304621_2303086 or NODE_1_3634426_3632957 or NODE_1_39942_41363 or NODE_1_1273578_1275023 or NODE_1_16420_17856 | -
3alpha,7alpha-Dihydroxy-5beta-cholestan-26-al:NAD+ oxidoreductase | H2O + NAD + 3alpha,7alpha-Dihydroxy-5beta-cholestan-26-al <-> 2 H+ + NADH + 3alpha,7alpha-Dihydroxy-5beta-cholestanate | cytosol | 1.2.1.3, 1.1.1.70 | NODE_1_2304621_2303086 or NODE_1_3634426_3632957 or NODE_1_39942_41363 or NODE_1_1273578_1275023 or NODE_1_16420_17856 | -
3,4-Dihydroxymandelaldehyde:NAD+ oxidoreductase | H2O + NAD + 3,4-Dihydroxymandelaldehyde <-> 2 H+ + NADH + Dihydroxymandelic acid | cytosol | 1.2.1.3, 1.1.1.70 | NODE_1_2304621_2303086 or NODE_1_3634426_3632957 or NODE_1_39930_41360 or NODE_1_1273566_1275023 or NODE_1_16390_17853 or NODE_1_124118_122715 | -
3-Methoxy-4-hydroxyphenylglycolaldehyde:NAD+ oxidoreductase | H2O + NAD + 3-Methoxy-4-hydroxyphenylglycolaldehyde <-> 2 H+ + NADH + Vanillylmandelic acid | cytosol | 1.2.1.3, 1.1.1.70 | NODE_1_2304621_2303086 or NODE_1_3634426_3632957 or NODE_1_39930_41360 or NODE_1_1273566_1275023 or NODE_1_16390_17853 or NODE_1_124118_122715 | -
5-Hydroxyindoleacetaldehyde:NAD+ oxidoreductase | H2O + NAD + 5-Hydroxyindoleacetaldehyde <-> 2 H+ + NADH + 5-Hydroxyindoleacetate | cytosol | 1.2.1.3, 1.1.1.70 | NODE_1_2304621_2303086 or NODE_1_3634426_3632957 or NODE_1_39942_41363 or NODE_1_1273578_1275023 or NODE_1_16420_17856 | -
N4-Acetylaminobutanal:NAD+ oxidoreductase | H2O + NAD + N4-Acetylaminobutanal <-> 2 H+ + NADH + 4-Acetamidobutanoate | cytosol | 1.2.1.3, 1.1.1.70 | NODE_1_2304621_2303086 or NODE_1_3634426_3632957 or NODE_1_39942_41363 or NODE_1_1273578_1275023 or NODE_1_16420_17856 | -
Chloroacetaldehyde:NAD+ oxidoreductase | H2O + NAD + 2-Chloroethanal <-> 2 H+ + NADH + Chloroacetic acid | cytosol | 1.2.1.3, 1.1.1.70 | NODE_1_2304621_2303086 or NODE_1_3634426_3632957 or NODE_1_39942_41363 or NODE_1_1273578_1275023 or NODE_1_16420_17856 | -
Aldehyde:NAD+ oxidoreductase | H2O + NAD + Perillaldehyde <-> 2 H+ + NADH + Perillic acid | cytosol | 1.2.1.3, 1.1.1.70 | NODE_1_2304621_2303086 or NODE_1_3634426_3632957 or NODE_1_39942_41363 or NODE_1_1273578_1275023 or NODE_1_16420_17856 | -
FACOAL140(ISO) | ATP + CoA + fa1 -> PPi + AMP + fa1coa | cytosol | 6.2.1.3 | NODE_1_369356_367674 | -
FACOAL150(anteiso) | ATP + CoA + fa4 -> PPi + AMP + fa4coa | cytosol | 6.2.1.3 | NODE_1_369356_367674 | -
FACOAL150(ISO) | ATP + CoA + fa3 -> PPi + AMP + fa3coa | cytosol | 6.2.1.3 | NODE_1_369356_367674 | -
FACOAL160(ISO) | ATP + CoA + fa6 -> PPi + AMP + fa6coa | cytosol | 6.2.1.3 | NODE_1_369356_367674 | -
FACOAL170(anteiso) | ATP + CoA + fa12 -> PPi + AMP + fa12coa | cytosol | 6.2.1.3 | NODE_1_369356_367674 | -
FACOAL170(ISO) | ATP + CoA + fa11 -> PPi + AMP + fa11coa | cytosol | 6.2.1.3 | NODE_1_369356_367674 | -
acyl-coenzyme A ligase | ATP + CoA + Myristic acid -> PPi + H+ + AMP + Myristoyl-CoA | cytosol | 6.2.1.3 | NODE_1_369356_367674 | -
fatty-acid-CoA ligase (decanoate transport via vectoral Co-A coupling) | ATP [cytosol] + CoA [cytosol] + H+ [extracellular space] + Decanoate [extracellular space] -> PPi [cytosol] + 2 H+ [cytosol] + AMP [cytosol] + Decanoyl-CoA [cytosol] | several | 6.2.1.3 | NODE_1_369356_367674 | -
fatty-acid-CoA ligase (dodecanoate transport via vectoral Co-A coupling) | ATP [cytosol] + CoA [cytosol] + H+ [extracellular space] + ddca [extracellular space] -> PPi [cytosol] + 2 H+ [cytosol] + AMP [cytosol] + Lauroyl-CoA [cytosol] | several | 6.2.1.3 | NODE_1_369356_367674 | -
fatty-acid-CoA ligase (tetradecanoate transport via vectoral Co-A coupling) | ATP [cytosol] + CoA [cytosol] + H+ [extracellular space] + Myristic acid [extracellular space] -> PPi [cytosol] + 2 H+ [cytosol] + AMP [cytosol] + Myristoyl-CoA [cytosol] | several | 6.2.1.3 | NODE_1_369356_367674 | -
fatty-acid-CoA ligase (tetradecenoate transport via vectoral Co-A coupling) | ATP [cytosol] + CoA [cytosol] + H+ [extracellular space] + tetradecenoate [extracellular space] -> PPi [cytosol] + H+ [cytosol] + AMP [cytosol] + Tetradecenoyl-CoA [cytosol] | several | 6.2.1.3 | NODE_1_369356_367674 | -
fatty-acid-CoA ligase (hexadecanoate transport via vectoral Co-A coupling) | ATP [cytosol] + CoA [cytosol] + H+ [extracellular space] + Palmitate [extracellular space] -> PPi [cytosol] + 2 H+ [cytosol] + AMP [cytosol] + Palmitoyl-CoA [cytosol] | several | 6.2.1.3 | NODE_1_369356_367674 | -
fatty-acid-CoA ligase (hexadecenoate transport via vectoral Co-A coupling) | ATP [cytosol] + CoA [cytosol] + H+ [extracellular space] + hexadecenoate [extracellular space] -> PPi [cytosol] + H+ [cytosol] + AMP [cytosol] + Hexadecenoyl-CoA [cytosol] | several | 6.2.1.3 | NODE_1_369356_367674 | -
fatty-acid-CoA ligase (octadecanoate transport via vectoral Co-A coupling) | ATP [cytosol] + CoA [cytosol] + H+ [extracellular space] + ocdca [extracellular space] -> PPi [cytosol] + 2 H+ [cytosol] + AMP [cytosol] + strcoa [cytosol] | several | 6.2.1.3 | NODE_1_369356_367674 | -
fatty-acid-CoA ligase (octadecenoate transport via vectoral Co-A coupling) | ATP [cytosol] + CoA [cytosol] + H+ [extracellular space] + octadecenoate [extracellular space] -> PPi [cytosol] + H+ [cytosol] + AMP [cytosol] + Octadecenoyl-CoA [cytosol] | several | 6.2.1.3 | NODE_1_369356_367674 | -
fatty-acid-CoA ligase (hexanoate transport via vectoral Co-A coupling) | ATP [cytosol] + CoA [cytosol] + H+ [extracellular space] + Hexanoate [extracellular space] -> PPi [cytosol] + 2 H+ [cytosol] + AMP [cytosol] + Hexanoyl-CoA [cytosol] | several | 6.2.1.3 | NODE_1_369356_367674 | -
fatty-acid-CoA ligase (octanoate transport via vectoral Co-A coupling) | ATP [cytosol] + CoA [cytosol] + H+ [extracellular space] + octanoate [extracellular space] -> PPi [cytosol] + 2 H+ [cytosol] + AMP [cytosol] + Octanoyl-CoA [cytosol] | several | 6.2.1.3 | NODE_1_369356_367674 | -
fatty-acid--CoA ligase (octadecynoate) | ATP + CoA + octadecynoate -> PPi + AMP + Octadecynoyl-CoA | cytosol | 6.2.1.3 | NODE_1_369356_367674 | -
acyl-coenzyme A ligase | ATP + CoA + ocdca -> PPi + H+ + AMP + strcoa | cytosol | 6.2.1.3 | NODE_1_369356_367674 | -
acyl-coenzyme A ligase | ATP + CoA + ddca -> PPi + H+ + AMP + Lauroyl-CoA | cytosol | 6.2.1.3 | NODE_1_369356_367674 | -
fatty-acid--CoA ligase (decanoate), peroxisomal | ATP + CoA + Decanoate -> PPi + H+ + AMP + Decanoyl-CoA | cytosol | 6.2.1.3 | NODE_1_369356_367674 | -
1-octanal dehydrogenase (NAD+) | H2O + NAD + octanal <-> 2 H+ + NADH + octanoate | cytosol | 1.2.1.3, 1.1.1.70 | NODE_1_2304621_2303086 or NODE_1_3634426_3632957 or NODE_1_39942_41363 or NODE_1_1273578_1275023 or NODE_1_16420_17856 | -
octanoyl-CoA ligase | ATP + CoA + octanoate -> PPi + H+ + AMP + Octanoyl-CoA | cytosol | 6.2.1.3 | NODE_1_369356_367674 | -
fatty aldehyde dehydrogenase | H2O + NAD + 1-Octanal <-> 2 H+ + NADH + octanoate | cytosol | 1.2.1.3, 1.1.1.70 | NODE_1_2304621_2303086 or NODE_1_3634426_3632957 or NODE_1_39942_41363 or NODE_1_1273578_1275023 or NODE_1_16420_17856 | -
fatty-acid--CoA ligase (Iso-C16:1) | ATP + CoA + Fatty acid (Iso-C16:1) <-> PPi + H+ + AMP + Iso-C16:1 CoA | cytosol | 6.2.1.3 | NODE_1_369356_367674 | -
fatty-acid--CoA ligase (anteiso-C17:1) | ATP + CoA + Fatty acid (Anteiso-C17:1) <-> PPi + H+ + AMP + Anteiso-C17:1 CoA | cytosol | 6.2.1.3 | NODE_1_369356_367674 | -
fatty-acid--CoA ligase (Iso-C17:1) | ATP + CoA + Fatty acid (Iso-C17:1) <-> PPi + H+ + AMP + Iso-C17:1 CoA | cytosol | 6.2.1.3 | NODE_1_369356_367674 | -
fatty-acid--CoA ligase (Iso-C14:0) | ATP + CoA + fa1 -> PPi + AMP + Iso-C14:0 CoA | cytosol | 6.2.1.3 | NODE_1_369356_367674 | -
fatty-acid--CoA ligase (anteiso-C15:0) | ATP + CoA + fa4 -> PPi + AMP + Anteiso-C15:0 CoA | cytosol | 6.2.1.3 | NODE_1_369356_367674 | -
fatty-acid--CoA ligase (Iso-C15:0) | ATP + CoA + fa3 -> PPi + AMP + Iso-C15:0 CoA | cytosol | 6.2.1.3 | NODE_1_369356_367674 | -
fatty-acid--CoA ligase (Iso-C16:0) | ATP + CoA + fa6 -> PPi + AMP + Iso-C16:0 CoA | cytosol | 6.2.1.3 | NODE_1_369356_367674 | -
fatty-acid--CoA ligase (Iso-C17:0) | ATP + CoA + fa11 -> PPi + AMP + Iso-C17:0 CoA | cytosol | 6.2.1.3 | NODE_1_369356_367674 | -
acyl coa transferase (c18:1(c9)) | ATP + CoA + Oleate -> PPi + H+ + AMP + cis-octadec-9-enoyl-coa | cytosol | 6.2.1.3 | NODE_1_369356_367674 | -
3-Butyn-1-al:NAD+ oxidoreductase | H2O + NAD + 3-Butyn-1-al <-> 2 H+ + NADH + 3-Butynoate | cytosol | 1.2.1.3, 1.1.1.70 | NODE_1_2304621_2303086 or NODE_1_3634426_3632957 or NODE_1_39942_41363 or NODE_1_1273578_1275023 or NODE_1_16420_17856 | -

Genes: NODE_1_2304621_2303086, NODE_1_3634426_3632957, NODE_1_39942_41363, NODE_1_1273578_1275023, NODE_1_16420_17856, NODE_1_124058_122715, NODE_1_39930_41360, NODE_1_1273566_1275023, NODE_1_16390_17853, NODE_1_124118_122715, NODE_1_369356_367674, NODE_1_39921_41357, NODE_1_124061_122715, NODE_1_3634432_3632990, NODE_1_39939_41363, NODE_1_124088_122718

Subsystem: ceramide and sphingolipid recycling and degradation (yeast)